Cardiolipin Biosynthesis CL(i-14:0/15:0/i-19:0/i-20:0) (SMP0233238)

Organism: Homo sapiens
Category: Metabolite Pathway / Metabolic

Summary
Cardiolipin (CL) is an important component of the inner mitochondrial membrane where it constitutes about 20% of the total lipid composition. It is essential for the optimal function of numerous enzymes that are involved in mitochondrial energy metabolism (Wikipedia). Cardiolipin biosynthesis occurs mainly in the mitochondria, but there also exists an alternative synthesis route for CDP-diacylglycerol that takes place in the endoplasmic reticulum. This second route may supplement this pathway. All membrane-localized enzymes are coloured dark green in the image. First, dihydroxyacetone phosphate (or glycerone phosphate) from glycolysis is used by the cytosolic enzyme glycerol-3-phosphate dehydrogenase [NAD(+)] to synthesize sn-glycerol 3-phosphate. Second, the mitochondrial outer membrane enzyme glycerol-3-phosphate acyltransferase esterifies an acyl-group to the sn-1 position of sn-glycerol 3-phosphate to form 1-acyl-sn-glycerol 3-phosphate (lysophosphatidic acid or LPA). Third, the enzyme 1-acyl-sn-glycerol-3-phosphate acyltransferase converts LPA into phosphatidic acid (PA or 1,2-diacyl-sn-glycerol 3-phosphate) by esterifying an acyl-group to the sn-2 position of the glycerol backbone. PA is then transferred to the inner mitochondrial membrane to continue cardiolipin synthesis. Fourth, magnesium-dependent phosphatidate cytidylyltransferase catalyzes the conversion of PA into CDP-diacylglycerol. Fifth, CDP-diacylglycerol--glycerol-3-phosphate 3-phosphatidyltransferase synthesizes phosphatidylglycerophosphate (PGP). Sixth, phosphatidylglycerophosphatase and protein-tyrosine phosphatase dephosphorylates PGP to form phosphatidylglycerol (PG). Last, cardiolipin synthase catalyzes the synthesis of cardiolipin by transferring a phosphatidyl group from a second CDP-diacylglycerol to PG. It requires a divalent metal cation cofactor.

Proteins
Glycerol-3-phosphate dehydrogenase [NAD(+)], cytoplasmic (GPD1, P21695); 1-Acyl-sn-glycerol-3-phosphate acyltransferase epsilon (AGPAT5, Q9NUQ2); Phosphatidate cytidylyltransferase 2 (CDS2, O95674); CDP-diacylglycerol--glycerol-3-phosphate 3-phosphatidyltransferase, mitochondrial (PGS1, Q32NB8); Phosphatidylglycerophosphatase and protein-tyrosine phosphatase 1 (PTPMT1, Q8WUK0); Cardiolipin synthase (CRLS1, Q9UJA2); Glycerol-3-phosphate acyltransferase

Genes in the diagram
GPAM

Metabolites
CDP-DG(i-19:0/i-20:0); Coenzyme A; Cytidine monophosphate; Cytidine triphosphate; Dihydroxyacetone phosphate; Glycerol 3-phosphate; Hydrogen Ion; Isotetradecanoyl-CoA; LysoPA(i-14:0/0:0); NAD; NADH; Pentadecanoyl-CoA; PG(16:0/16:0); Phosphate; Pyrophosphate; Water

Reactions among these elements
1. Dihydroxyacetone phosphate + NADH => Glycerol 3-phosphate + NAD; catalyst: Glycerol-3-phosphate dehydrogenase [NAD(+)], cytoplasmic (GPD1)
2. Isotetradecanoyl-CoA + Glycerol 3-phosphate => Coenzyme A + LysoPA(i-14:0/0:0); catalyst: Glycerol-3-phosphate acyltransferase (GPAM)

References
PMID 16678169, PMID 21173190, PMID 22409430, PMID 18238778, PMID 24549054, PMID 7772607, PMID 14702039, PMID 17974005